Pathway: Exopolysaccharide biosynthesis - Enterococcus faecalis V583
KEGG pathway efa00543
Organism: Enterococcus faecalis V583 (Prokaryotes > Bacteria > Bacilli > Enterococcus)
Projected from a reference pathway through KEGG orthologs, so not all of it need apply to this organism.
Class: Metabolism > Glycan biosynthesis and metabolism

[Genes]
EF2198: glycosyl transferase, group 4 family protein [K02851; EC 2.7.8.33, 2.7.8.35]
cysE (EF0044): serine O-acetyltransferase [K00640; EC 2.3.1.30]
